One subsystem of Cutibacterium_4 (cgj-tang/MAMBO_MCMC_run), a genome-scale metabolic model of an organism or community that the file does not name: 12 reactions and 7 genes.
The model file names no subsystems; reactions are grouped by the subsystem or pathway that their identifiers have in BiGG, VMH, KEGG or MetaCyc, so a group may be only a fragment of its pathway.

- H2O + GTP → Formamidopyrimidine nucleoside triphosphate in the cytosol_0. GTP 7,8-8,9-dihydrolase (EC 3.5.4.16), encoded by kb|g.2938.peg.1800.
- H2O + Formamidopyrimidine nucleoside triphosphate ⇌ Formate + H+ + 2,5-Diaminopyrimidine nucleoside triphosphate in the cytosol_0. Formamidopyrimidine nucleoside triphosphate 7,8-8,9-dihydrolase (EC 3.5.4.16), encoded by kb|g.2938.peg.1800.
- 2,5-Diaminopyrimidine nucleoside triphosphate ⇌ 2,5-Diamino-6-(5'-triphosphoryl-3',4'-trihydroxy-2'-oxopentyl)- amino-4-oxopyrimidine in the cytosol_0. GTP 7,8-8,9-dihydrolase (EC 3.5.4.16), encoded by kb|g.2938.peg.1800.
- 2,5-Diamino-6-(5'-triphosphoryl-3',4'-trihydroxy-2'-oxopentyl)- amino-4-oxopyrimidine → H2O + 7,8-Dihydroneopterin 3'-triphosphate in the cytosol_0. 2-Amino-4-hydroxy-6-(erythro-1,2,3-trihydroxypropyl) (EC 3.5.4.16), encoded by kb|g.2938.peg.1800.
- Dihydroneopterin ⇌ Glycolaldehyde + 6-hydroxymethyl dihydropterin in the cytosol_0. 2-Amino-4-hydroxy-6-(D-erythro-1,2,3-trihydroxypropyl)-7,8- (EC 4.1.2.25), encoded by kb|g.2938.peg.1739.
- ABEE + 6-hydroxymethyl dihydropterin ⇌ H2O + Dihydropteroate in the cytosol_0. 2-Amino-4-hydroxy-6-hydroxymethyl-7,8-dihydropteridine:4- (EC 2.5.1.15), encoded by kb|g.2938.peg.1584.
- ATP + L-Glutamate + Dihydropteroate → ADP + Phosphate + H+ + Dihydrofolate in the cytosol_0. 7,8-dihydropteroate:L-glutamate ligase (ADP-forming) (EC 6.3.2.12, 6.3.2.17), encoded by (kb|g.2938.peg.1732) and (kb|g.2938.peg.1732).
- ATP + 6-hydroxymethyl dihydropterin ⇌ AMP + 2-Amino-4-hydroxy-6-hydroxymethyl-7-8-dihydropteridinediphosphate in the cytosol_0. ATP:2-amino-4-hydroxy-6-hydroxymethyl-7,8-dihydropteridine (EC 2.7.6.3), encoded by kb|g.2938.peg.1707.
- ABEE + 2-Amino-4-hydroxy-6-hydroxymethyl-7-8-dihydropteridinediphosphate → PPi + Dihydropteroate in the cytosol_0. 2-Amino-4-hydroxy-6-hydroxymethyl-7,8-dihydropteridine- (EC 2.5.1.15), encoded by kb|g.2938.peg.1584.
- L-Glutamine + Chorismate ⇌ L-Glutamate + ADC in the cytosol_0. chorismate:L-glutamine aminotransferase (EC 2.6.1.85), encoded by (kb|g.2938.peg.1396) or (kb|g.2938.peg.1396).
- ATP + L-Glutamate + Tetrahydrofolate → ADP + Phosphate + H+ + THF-L-glutamate in the cytosol_0. Tetrahydrofolate:L-glutamate gamma-ligase (ADP-forming) (EC 6.3.2.17), encoded by (kb|g.2938.peg.1732) and (kb|g.2938.peg.1732).
- ADC → Pyruvate + H+ + ABEE in the cytosol_0. 4-amino-4-deoxychorismate pyruvate-lyase (EC 4.1.3.38), encoded by kb|g.2938.peg.50.

Subsystem: Folate biosynthesis